One subsystem of Prokaryote_Universal (emmamglass/reconstructor), a genome-scale metabolic model of an organism or community that the file does not name: 3 reactions.
The model file names no subsystems; reactions are grouped by the subsystem or pathway that their identifiers have in BiGG, VMH, KEGG or MetaCyc, so a group may be only a fragment of its pathway.

1. N1-acetyl-N2-formyl-5-methoxykynuramine synthase
   H2O2 + Melatonin => 2 H+ + Formyl-N-acetyl-5-methoxykynurenamine  (cytosol)

2. N1-acetyl-N2-formyl-5-methoxykynuramine formamidase
   H2O + Formyl-N-acetyl-5-methoxykynurenamine <=> Formate + H+ + N-[3-(2-amino-5-methoxyphenyl]-3-oxopropyl]acetamide  (cytosol)

3. N1-Acetyl-N2-Formyl-5-Methoxykynuramine Synthase
   2 H2O2 + Melatonin => 2 H2O + Formyl-N-acetyl-5-methoxykynurenamine  (cytosol)

Subsystem: melatonin degradation III